Path2Models BMID000000140499: Tryptophan metabolism (part 2 of 20)
Organism: Bacillus cereus (strain AH820)
25 reactions and 5739 genes.
The model assigns no subsystems; reactions are grouped by the KEGG pathway of their KEGG reaction, so a group may be only a fragment of its pathway. Arrows are two-way because the pipeline did not curate directions.

(continued) or MetaCyc_GHSL_1385_MONOMER_698 or MetaCyc_GHSL_1385_MONOMER_699 or MetaCyc_GHSL_1385_MONOMER_700 or MetaCyc_GHSL_1385_MONOMER_701 or MetaCyc_GHSL_1385_MONOMER_702 or MetaCyc_GHSL_1385_MONOMER_703 or MetaCyc_GHSL_1385_MONOMER_704 or MetaCyc_GHSL_1385_MONOMER_705 or MetaCyc_GHSL_1385_MONOMER_706 or MetaCyc_GHSL_1385_MONOMER_707 or MetaCyc_GHSL_1385_MONOMER_708 or MetaCyc_GHSL_1385_MONOMER_709 or MetaCyc_GHSL_1385_MONOMER_710 or MetaCyc_GHSL_1385_MONOMER_711 or MetaCyc_GHSL_1385_MONOMER_712 or MetaCyc_GHSL_1385_MONOMER_713 or MetaCyc_GHSL_1385_MONOMER_714 or MetaCyc_GHSL_1385_MONOMER_715 or MetaCyc_GHSL_1385_MONOMER_716 or MetaCyc_GHSL_1385_MONOMER_717 or MetaCyc_GHSL_1385_MONOMER_718 or MetaCyc_GHSL_1385_MONOMER_719 or MetaCyc_GHSL_1385_MONOMER_720 or MetaCyc_GHSL_1385_MONOMER_721 or MetaCyc_GHSL_1385_MONOMER_722 or MetaCyc_GHSL_1385_MONOMER_723 or MetaCyc_GHSL_1385_MONOMER_724 or MetaCyc_GHSL_1385_MONOMER_725 or MetaCyc_GHSL_1385_MONOMER_726 or MetaCyc_GHSL_1385_MONOMER_727 or MetaCyc_GHSL_1385_MONOMER_728 or MetaCyc_GHSL_1385_MONOMER_729 or MetaCyc_GHSL_1385_MONOMER_730 or MetaCyc_GHSL_1385_MONOMER_731 or MetaCyc_GHSL_1385_MONOMER_732 or MetaCyc_GHSL_1385_MONOMER_733 or MetaCyc_GHSL_1385_MONOMER_734 or MetaCyc_GHSL_1385_MONOMER_735 or MetaCyc_GHSL_1385_MONOMER_736 or MetaCyc_GHSL_1385_MONOMER_737 or MetaCyc_GHSL_1385_MONOMER_738 or MetaCyc_GHSL_1385_MONOMER_739 or MetaCyc_GHSL_1385_MONOMER_740 or MetaCyc_GHSL_1385_MONOMER_741 or MetaCyc_GHSL_1385_MONOMER_742 or MetaCyc_GHSL_1385_MONOMER_743 or MetaCyc_GHSL_1385_MONOMER_744 or MetaCyc_GHSL_1385_MONOMER_745 or MetaCyc_GHSL_1385_MONOMER_746 or MetaCyc_GHSL_1385_MONOMER_747 or MetaCyc_GHSL_1385_MONOMER_748 or MetaCyc_GHSL_1385_MONOMER_749 or MetaCyc_GHSL_1385_MONOMER_750 or MetaCyc_GHSL_1385_MONOMER_751 or MetaCyc_GHSL_1385_MONOMER_752 or MetaCyc_GHSL_1385_MONOMER_753 or MetaCyc_GHSL_1385_MONOMER_754 or MetaCyc_GHSL_1385_MONOMER_755 or MetaCyc_GHSL_1385_MONOMER_756 or MetaCyc_GHSL_1385_MONOMER_757 or MetaCyc_GHSL_1385_MONOMER_758 or MetaCyc_GHSL_1385_MONOMER_759 or MetaCyc_GHSL_1385_MONOMER_760 or MetaCyc_GHSL_1385_MONOMER_761 or MetaCyc_GHSL_1385_MONOMER_762 or MetaCyc_GHSL_1385_MONOMER_763 or MetaCyc_GHSL_1385_MONOMER_764 or MetaCyc_GHSL_1385_MONOMER_765 or MetaCyc_GHSL_1385_MONOMER_766 or MetaCyc_GHSL_1385_MONOMER_767 or MetaCyc_GHSL_1385_MONOMER_768 or MetaCyc_GHSL_1385_MONOMER_769 or MetaCyc_GHSL_1385_MONOMER_770 or MetaCyc_GHSL_1385_MONOMER_771 or MetaCyc_GHSL_1385_MONOMER_772 or MetaCyc_GHSL_1385_MONOMER_773 or MetaCyc_GHSL_1385_MONOMER_774 or MetaCyc_GHSL_1385_MONOMER_775 or MetaCyc_GHSL_1385_MONOMER_776 or MetaCyc_GHSL_1385_MONOMER_777 or MetaCyc_GHSL_1385_MONOMER_778 or MetaCyc_GHSL_1385_MONOMER_779 or MetaCyc_GHSL_1385_MONOMER_780 or MetaCyc_GHSL_1385_MONOMER_781 or MetaCyc_GHSL_1385_MONOMER_782 or MetaCyc_GHSL_1385_MONOMER_783 or MetaCyc_GHSL_1385_MONOMER_784 or MetaCyc_GHSL_1385_MONOMER_785 or MetaCyc_GHSL_1385_MONOMER_786 or MetaCyc_GHSL_1385_MONOMER_787 or MetaCyc_GHSL_1385_MONOMER_788 or MetaCyc_GHSL_1385_MONOMER_789 or MetaCyc_GHSL_1385_MONOMER_790 or MetaCyc_GHSL_1385_MONOMER_791 or MetaCyc_GHSL_1385_MONOMER_792 or MetaCyc_GHSL_1385_MONOMER_793 or MetaCyc_GHSL_1385_MONOMER_794 or MetaCyc_GHSL_1385_MONOMER_795 or MetaCyc_GHSL_1385_MONOMER_796 or MetaCyc_GHSL_1385_MONOMER_797 or MetaCyc_GHSL_1385_MONOMER_798 or MetaCyc_GHSL_1385_MONOMER_799 or MetaCyc_GHSL_1385_MONOMER_800 or MetaCyc_GHSL_1385_MONOMER_801 or MetaCyc_GHSL_1385_MONOMER_802 or MetaCyc_GHSL_1385_MONOMER_803 or MetaCyc_GHSL_1385_MONOMER_804 or MetaCyc_GHSL_1385_MONOMER_805 or MetaCyc_GHSL_1385_MONOMER_806 or MetaCyc_GHSL_1385_MONOMER_807 or MetaCyc_GHSL_1385_MONOMER_808 or MetaCyc_GHSL_1385_MONOMER_809 or MetaCyc_GHSL_1385_MONOMER_810 or MetaCyc_GHSL_1385_MONOMER_811 or MetaCyc_GHSL_1385_MONOMER_812 or MetaCyc_GHSL_1385_MONOMER_813 or MetaCyc_GHSL_1385_MONOMER_814 or MetaCyc_GHSL_1385_MONOMER_815 or MetaCyc_GHSL_1385_MONOMER_816 or MetaCyc_GHSL_1385_MONOMER_817 or MetaCyc_GHSL_1385_MONOMER_818 or MetaCyc_GHSL_1385_MONOMER_819 or MetaCyc_GHSL_1385_MONOMER_820 or MetaCyc_GHSL_1385_MONOMER_821 or MetaCyc_GHSL_1385_MONOMER_822 or MetaCyc_GHSL_1385_MONOMER_823 or MetaCyc_GHSL_1385_MONOMER_824 or MetaCyc_GHSL_1385_MONOMER_825 or MetaCyc_GHSL_1385_MONOMER_826 or MetaCyc_GHSL_1385_MONOMER_827 or MetaCyc_GHSL_1385_MONOMER_828 or MetaCyc_GHSL_1385_MONOMER_829 or MetaCyc_GHSL_1385_MONOMER_830 or MetaCyc_GHSL_1385_MONOMER_831 or MetaCyc_GHSL_1385_MONOMER_832 or MetaCyc_GHSL_1385_MONOMER_833 or MetaCyc_GHSL_1385_MONOMER_834 or MetaCyc_GHSL_1385_MONOMER_835 or MetaCyc_GHSL_1385_MONOMER_836 or MetaCyc_GHSL_1385_MONOMER_837 or MetaCyc_GHSL_1385_MONOMER_838 or MetaCyc_GHSL_1385_MONOMER_839 or MetaCyc_GHSL_1385_MONOMER_840 or MetaCyc_GHSL_1385_MONOMER_841 or MetaCyc_GHSL_1385_MONOMER_842 or MetaCyc_GHSL_1385_MONOMER_843 or MetaCyc_GHSL_1385_MONOMER_844 or MetaCyc_GHSL_1385_MONOMER_845 or MetaCyc_GHSL_1385_MONOMER_846 or MetaCyc_GHSL_1385_MONOMER_847 or MetaCyc_GHSL_1385_MONOMER_848 or MetaCyc_GHSL_1385_MONOMER_849 or MetaCyc_GHSL_1385_MONOMER_850 or MetaCyc_GHSL_1385_MONOMER_851 or MetaCyc_GHSL_1385_MONOMER_852 or MetaCyc_GHSL_1385_MONOMER_853 or MetaCyc_GHSL_1385_MONOMER_854 or MetaCyc_GHSL_1385_MONOMER_855 or MetaCyc_GHSL_1385_MONOMER_856 or MetaCyc_GHSL_1385_MONOMER_857 or MetaCyc_GHSL_1385_MONOMER_858 or MetaCyc_GHSL_1385_MONOMER_859 or MetaCyc_GHSL_1385_MONOMER_860 or MetaCyc_GHSL_1385_MONOMER_861 or MetaCyc_GHSL_1385_MONOMER_862 or MetaCyc_GHSL_1385_MONOMER_863 or MetaCyc_GHSL_1385_MONOMER_864 or MetaCyc_GHSL_1385_MONOMER_865 or MetaCyc_GHSL_1385_MONOMER_866 or MetaCyc_GHSL_1385_MONOMER_867 or MetaCyc_GHSL_1385_MONOMER_868 or MetaCyc_GHSL_1385_MONOMER_869 or MetaCyc_GHSL_1385_MONOMER_870 or MetaCyc_GHSL_1385_MONOMER_871 or MetaCyc_GHSL_1385_MONOMER_872 or MetaCyc_GHSL_1385_MONOMER_873 or MetaCyc_GHSL_1385_MONOMER_874 or MetaCyc_GHSL_1385_MONOMER_875 or MetaCyc_GHSL_1385_MONOMER_876 or MetaCyc_GHSL_1385_MONOMER_877 or MetaCyc_GHSL_1385_MONOMER_878 or MetaCyc_GHSL_1385_MONOMER_879 or MetaCyc_GHSL_1385_MONOMER_880 or MetaCyc_GHSL_1385_MONOMER_881 or MetaCyc_GHSL_1385_MONOMER_882 or MetaCyc_GHSL_1385_MONOMER_883 or MetaCyc_GHSL_1385_MONOMER_884 or MetaCyc_GHSL_1385_MONOMER_885 or MetaCyc_GHSL_1385_MONOMER_886 or MetaCyc_GHSL_1385_MONOMER_887 or MetaCyc_GHSL_1385_MONOMER_888 or MetaCyc_GHSL_1385_MONOMER_889 or MetaCyc_GHSL_1385_MONOMER_890 or MetaCyc_GHSL_1385_MONOMER_891 or MetaCyc_GHSL_1385_MONOMER_892 or MetaCyc_GHSL_1385_MONOMER_893 or MetaCyc_GHSL_1385_MONOMER_894 or MetaCyc_GHSL_1385_MONOMER_895 or MetaCyc_GHSL_1385_MONOMER_896 or MetaCyc_GHSL_1385_MONOMER_897 or MetaCyc_GHSL_1385_MONOMER_898 or MetaCyc_GHSL_1385_MONOMER_899 or MetaCyc_GHSL_1385_MONOMER_900 or MetaCyc_GHSL_1385_MONOMER_901 or MetaCyc_GHSL_1385_MONOMER_902 or MetaCyc_GHSL_1385_MONOMER_903 or MetaCyc_GHSL_1385_MONOMER_904 or MetaCyc_GHSL_1385_MONOMER_905 or MetaCyc_GHSL_1385_MONOMER_906 or MetaCyc_GHSL_1385_MONOMER_907 or MetaCyc_GHSL_1385_MONOMER_908 or MetaCyc_GHSL_1385_MONOMER_909 or MetaCyc_GHSL_1385_MONOMER_910 or MetaCyc_GHSL_1385_MONOMER_911 or MetaCyc_GHSL_1385_MONOMER_912 or MetaCyc_GHSL_1385_MONOMER_913 or MetaCyc_GHSL_1385_MONOMER_914 or MetaCyc_GHSL_1385_MONOMER_915 or MetaCyc_GHSL_1385_MONOMER_916 or MetaCyc_GHSL_1385_MONOMER_917 or MetaCyc_GHSL_1385_MONOMER_918 or MetaCyc_GHSL_1385_MONOMER_919 or MetaCyc_GHSL_1385_MONOMER_920 or MetaCyc_GHSL_1385_MONOMER_921 or MetaCyc_GHSL_1385_MONOMER_922 or MetaCyc_GHSL_1385_MONOMER_923 or MetaCyc_GHSL_1385_MONOMER_924 or MetaCyc_GHSL_1385_MONOMER_925 or MetaCyc_GHSL_1385_MONOMER_926 or MetaCyc_GHSL_1385_MONOMER_927 or MetaCyc_GHSL_1385_MONOMER_928 or MetaCyc_GHSL_1385_MONOMER_929 or MetaCyc_GHSL_1385_MONOMER_930 or MetaCyc_GHSL_1385_MONOMER_931 or MetaCyc_GHSL_1385_MONOMER_932 or MetaCyc_GHSL_1385_MONOMER_933 or MetaCyc_GHSL_1385_MONOMER_934 or MetaCyc_GHSL_1385_MONOMER_935 or MetaCyc_GHSL_1385_MONOMER_936 or MetaCyc_GHSL_1385_MONOMER_937 or MetaCyc_GHSL_1385_MONOMER_938 or MetaCyc_GHSL_1385_MONOMER_939 or MetaCyc_GHSL_1385_MONOMER_940 or MetaCyc_GHSL_1385_MONOMER_941 or MetaCyc_GHSL_1385_MONOMER_942 or MetaCyc_GHSL_1385_MONOMER_943 or MetaCyc_GHSL_1385_MONOMER_944 or MetaCyc_GHSL_1385_MONOMER_945 or MetaCyc_GHSL_1385_MONOMER_946 or MetaCyc_GHSL_1385_MONOMER_947 or MetaCyc_GHSL_1385_MONOMER_948 or MetaCyc_GHSL_1385_MONOMER_949 or MetaCyc_GHSL_1385_MONOMER_950 or MetaCyc_GHSL_1385_MONOMER_951 or MetaCyc_GHSL_1385_MONOMER_952 or MetaCyc_GHSL_1385_MONOMER_953 or MetaCyc_GHSL_1385_MONOMER_954 or MetaCyc_GHSL_1385_MONOMER_955 or MetaCyc_GHSL_1385_MONOMER_956 or MetaCyc_GHSL_1385_MONOMER_957 or MetaCyc_GHSL_1385_MONOMER_958 or MetaCyc_GHSL_1385_MONOMER_959 or MetaCyc_GHSL_1385_MONOMER_960 or MetaCyc_GHSL_1385_MONOMER_961 or MetaCyc_GHSL_1385_MONOMER_962 or MetaCyc_GHSL_1385_MONOMER_963 or MetaCyc_GHSL_1385_MONOMER_964 or MetaCyc_GHSL_1385_MONOMER_965 or MetaCyc_GHSL_1385_MONOMER_966 or MetaCyc_GHSL_1385_MONOMER_967 or MetaCyc_GHSL_1385_MONOMER_968 or MetaCyc_GHSL_1385_MONOMER_969 or MetaCyc_GHSL_1385_MONOMER_970 or MetaCyc_GHSL_1385_MONOMER_971 or MetaCyc_GHSL_1385_MONOMER_972 or MetaCyc_GHSL_1385_MONOMER_973 or MetaCyc_GHSL_1385_MONOMER_974 or MetaCyc_GHSL_1385_MONOMER_975 or MetaCyc_GHSL_1385_MONOMER_976 or MetaCyc_GHSL_1385_MONOMER_977 or MetaCyc_GHSL_1385_MONOMER_978 or MetaCyc_GHSL_1385_MONOMER_979 or MetaCyc_GHSL_1385_MONOMER_980 or MetaCyc_GHSL_1385_MONOMER_981 or MetaCyc_GHSL_1385_MONOMER_982 or MetaCyc_GHSL_1385_MONOMER_983 or MetaCyc_GHSL_1385_MONOMER_984 or MetaCyc_GHSL_1385_MONOMER_985 or MetaCyc_GHSL_1385_MONOMER_986 or MetaCyc_GHSL_1385_MONOMER_987 or MetaCyc_GHSL_1385_MONOMER_988 or MetaCyc_GHSL_1385_MONOMER_989 or MetaCyc_GHSL_1385_MONOMER_990 or MetaCyc_GHSL_1385_MONOMER_991 or MetaCyc_GHSL_1385_MONOMER_992 or MetaCyc_GHSL_1385_MONOMER_993 or MetaCyc_GHSL_1385_MONOMER_994 or MetaCyc_GHSL_1385_MONOMER_995 or MetaCyc_GHSL_1385_MONOMER_996 or MetaCyc_GHSL_1385_MONOMER_997 or MetaCyc_GHSL_1385_MONOMER_998 or MetaCyc_GHSL_1385_MONOMER_999 or MetaCyc_GHSL_1385_MONOMER_1000 or MetaCyc_GHSL_1385_MONOMER_1001 or MetaCyc_GHSL_1385_MONOMER_1002 or MetaCyc_GHSL_1385_MONOMER_1003 or MetaCyc_GHSL_1385_MONOMER_1004 or MetaCyc_GHSL_1385_MONOMER_1005 or MetaCyc_GHSL_1385_MONOMER_1006 or MetaCyc_GHSL_1385_MONOMER_1007 or MetaCyc_GHSL_1385_MONOMER_1008 or MetaCyc_GHSL_1385_MONOMER_1009 or MetaCyc_GHSL_1385_MONOMER_1010 or MetaCyc_GHSL_1385_MONOMER_1011 or MetaCyc_GHSL_1385_MONOMER_1012 or MetaCyc_GHSL_1385_MONOMER_1013 or MetaCyc_GHSL_1385_MONOMER_1014 or MetaCyc_GHSL_1385_MONOMER_1015 or MetaCyc_GHSL_1385_MONOMER_1016 or MetaCyc_GHSL_1385_MONOMER_1017 or MetaCyc_GHSL_1385_MONOMER_1018 or MetaCyc_GHSL_1385_MONOMER_1019 or MetaCyc_GHSL_1385_MONOMER_1020 or MetaCyc_GHSL_1385_MONOMER_1021 or MetaCyc_GHSL_1385_MONOMER_1022 or MetaCyc_GHSL_1385_MONOMER_1023 or MetaCyc_GHSL_1385_MONOMER_1024 or MetaCyc_GHSL_1385_MONOMER_1025 or MetaCyc_GHSL_1385_MONOMER_1026 or MetaCyc_GHSL_1385_MONOMER_1027 or MetaCyc_GHSL_1385_MONOMER_1028 or MetaCyc_GHSL_1385_MONOMER_1029 or MetaCyc_GHSL_1385_MONOMER_1030 or MetaCyc_GHSL_1385_MONOMER_1031 or MetaCyc_GHSL_1385_MONOMER_1032 or MetaCyc_GHSL_1385_MONOMER_1033 or MetaCyc_GHSL_1385_MONOMER_1034 or MetaCyc_GHSL_1385_MONOMER_1035 or MetaCyc_GHSL_1385_MONOMER_1036 or MetaCyc_GHSL_1385_MONOMER_1037 or MetaCyc_GHSL_1385_MONOMER_1038 or MetaCyc_GHSL_1385_MONOMER_1039 or MetaCyc_GHSL_1385_MONOMER_1040 or MetaCyc_GHSL_1385_MONOMER_1041 or MetaCyc_GHSL_1385_MONOMER_1042 or MetaCyc_GHSL_1385_MONOMER_1043 or MetaCyc_GHSL_1385_MONOMER_1044 or MetaCyc_GHSL_1385_MONOMER_1045 or MetaCyc_GHSL_1385_MONOMER_1046 or MetaCyc_GHSL_1385_MONOMER_1047 or MetaCyc_GHSL_1385_MONOMER_1048 or MetaCyc_GHSL_1385_MONOMER_1049 or MetaCyc_GHSL_1385_MONOMER_1050 or MetaCyc_GHSL_1385_MONOMER_1051 or MetaCyc_GHSL_1385_MONOMER_1052 or MetaCyc_GHSL_1385_MONOMER_1053 or MetaCyc_GHSL_1385_MONOMER_1054 or MetaCyc_GHSL_1385_MONOMER_1055 or MetaCyc_GHSL_1385_MONOMER_1056 or MetaCyc_GHSL_1385_MONOMER_1057 or MetaCyc_GHSL_1385_MONOMER_1058 or MetaCyc_GHSL_1385_MONOMER_1059 or MetaCyc_GHSL_1385_MONOMER_1060 or MetaCyc_GHSL_1385_MONOMER_1061 or MetaCyc_GHSL_1385_MONOMER_1062 or MetaCyc_GHSL_1385_MONOMER_1063 or MetaCyc_GHSL_1385_MONOMER_1064 or MetaCyc_GHSL_1385_MONOMER_1065 or MetaCyc_GHSL_1385_MONOMER_1066 or MetaCyc_GHSL_1385_MONOMER_1067 or MetaCyc_GHSL_1385_MONOMER_1068 or MetaCyc_GHSL_1385_MONOMER_1069 or MetaCyc_GHSL_1385_MONOMER_1070 or MetaCyc_GHSL_1385_MONOMER_1071 or MetaCyc_GHSL_1385_MONOMER_1072 or MetaCyc_GHSL_1385_MONOMER_1073 or MetaCyc_GHSL_1385_MONOMER_1074 or MetaCyc_GHSL_1385_MONOMER_1075 or MetaCyc_GHSL_1385_MONOMER_1076 or MetaCyc_GHSL_1385_MONOMER_1077 or MetaCyc_GHSL_1385_MONOMER_1078 or MetaCyc_GHSL_1385_MONOMER_1079 or MetaCyc_GHSL_1385_MONOMER_1080 or MetaCyc_GHSL_1385_MONOMER_1081 or MetaCyc_GHSL_1385_MONOMER_1082 or MetaCyc_GHSL_1385_MONOMER_1083 or MetaCyc_GHSL_1385_MONOMER_1084 or MetaCyc_GHSL_1385_MONOMER_1085 or MetaCyc_GHSL_1385_MONOMER_1086 or MetaCyc_GHSL_1385_MONOMER_1087 or MetaCyc_GHSL_1385_MONOMER_1088 or MetaCyc_GHSL_1385_MONOMER_1089 or MetaCyc_GHSL_1385_MONOMER_1090 or MetaCyc_GHSL_1385_MONOMER_1091 or MetaCyc_GHSL_1385_MONOMER_1092 or MetaCyc_GHSL_1385_MONOMER_1093 or MetaCyc_GHSL_1385_MONOMER_1094 or MetaCyc_GHSL_1385_MONOMER_1095 or MetaCyc_GHSL_1385_MONOMER_1096 or MetaCyc_GHSL_1385_MONOMER_1097 or MetaCyc_GHSL_1385_MONOMER_1098 or MetaCyc_GHSL_1385_MONOMER_1099 or MetaCyc_GHSL_1385_MONOMER_1100 or MetaCyc_GHSL_1385_MONOMER_1101 or MetaCyc_GHSL_1385_MONOMER_1102 or MetaCyc_GHSL_1385_MONOMER_1103 or MetaCyc_GHSL_1385_MONOMER_1104 or MetaCyc_GHSL_1385_MONOMER_1105 or MetaCyc_GHSL_1385_MONOMER_1106 or MetaCyc_GHSL_1385_MONOMER_1107 or MetaCyc_GHSL_1385_MONOMER_1108 or MetaCyc_GHSL_1385_MONOMER_1109 or MetaCyc_GHSL_1385_MONOMER_1110 or MetaCyc_GHSL_1385_MONOMER_1111 or MetaCyc_GHSL_1385_MONOMER_1112 or MetaCyc_GHSL_1385_MONOMER_1113 or MetaCyc_GHSL_1385_MONOMER_1114 or MetaCyc_GHSL_1385_MONOMER_1115 or MetaCyc_GHSL_1385_MONOMER_1116 or MetaCyc_GHSL_1385_MONOMER_1117 or MetaCyc_GHSL_1385_MONOMER_1118 or MetaCyc_GHSL_1385_MONOMER_1119 or MetaCyc_GHSL_1385_MONOMER_1120 or MetaCyc_GHSL_1385_MONOMER_1121 or MetaCyc_GHSL_1385_MONOMER_1122 or MetaCyc_GHSL_1385_MONOMER_1123 or MetaCyc_GHSL_1385_MONOMER_1124 or MetaCyc_GHSL_1385_MONOMER_1125 or MetaCyc_GHSL_1385_MONOMER_1126 or MetaCyc_GHSL_1385_MONOMER_1127 or MetaCyc_GHSL_1385_MONOMER_1128 or MetaCyc_GHSL_1385_MONOMER_1129 or MetaCyc_GHSL_1385_MONOMER_1130 or MetaCyc_GHSL_1385_MONOMER_1131 or MetaCyc_GHSL_1385_MONOMER_1132 or MetaCyc_GHSL_1385_MONOMER_1133 or MetaCyc_GHSL_1385_MONOMER_1134 or MetaCyc_GHSL_1385_MONOMER_1135 or MetaCyc_GHSL_1385_MONOMER_1136 or MetaCyc_GHSL_1385_MONOMER_1137 or MetaCyc_GHSL_1385_MONOMER_1138 or MetaCyc_GHSL_1385_MONOMER_1139 or MetaCyc_GHSL_1385_MONOMER_1140 or MetaCyc_GHSL_1385_MONOMER_1141 or MetaCyc_GHSL_1385_MONOMER_1142 or MetaCyc_GHSL_1385_MONOMER_1143 or MetaCyc_GHSL_1385_MONOMER_1144 or MetaCyc_GHSL_1385_MONOMER_1145 or MetaCyc_GHSL_1385_MONOMER_1146 or MetaCyc_GHSL_1385_MONOMER_1147 or MetaCyc_GHSL_1385_MONOMER_1148 or MetaCyc_GHSL_1385_MONOMER_1149 or MetaCyc_GHSL_1385_MONOMER_1150 or MetaCyc_GHSL_1385_MONOMER_1151 or MetaCyc_GHSL_1385_MONOMER_1152 or MetaCyc_GHSL_1385_MONOMER_1153 or MetaCyc_GHSL_1385_MONOMER_1154 or MetaCyc_GHSL_1385_MONOMER_1155 or MetaCyc_GHSL_1385_MONOMER_1156 or MetaCyc_GHSL_1385_MONOMER_1157 or MetaCyc_GHSL_1385_MONOMER_1158 or MetaCyc_GHSL_1385_MONOMER_1159 or MetaCyc_GHSL_1385_MONOMER_1160 or MetaCyc_GHSL_1385_MONOMER_1161 or MetaCyc_GHSL_1385_MONOMER_1162 or MetaCyc_GHSL_1385_MONOMER_1163 or MetaCyc_GHSL_1385_MONOMER_1164 or MetaCyc_GHSL_1385_MONOMER_1165 or MetaCyc_GHSL_1385_MONOMER_1166 or MetaCyc_GHSL_1385_MONOMER_1167 or MetaCyc_GHSL_1385_MONOMER_1168 or MetaCyc_GHSL_1385_MONOMER_1169 or MetaCyc_GHSL_1385_MONOMER_1170 or MetaCyc_GHSL_1385_MONOMER_1171 or MetaCyc_GHSL_1385_MONOMER_1172 or MetaCyc_GHSL_1385_MONOMER_1173 or MetaCyc_GHSL_1385_MONOMER_1174 or MetaCyc_GHSL_1385_MONOMER_1175 or MetaCyc_GHSL_1385_MONOMER_1176 or MetaCyc_GHSL_1385_MONOMER_1177 or MetaCyc_GHSL_1385_MONOMER_1178 or MetaCyc_GHSL_1385_MONOMER_1179 or MetaCyc_GHSL_1385_MONOMER_1180 or MetaCyc_GHSL_1385_MONOMER_1181 or MetaCyc_GHSL_1385_MONOMER_1182 or MetaCyc_GHSL_1385_MONOMER_1183 or MetaCyc_GHSL_1385_MONOMER_1184 or MetaCyc_GHSL_1385_MONOMER_1185 or MetaCyc_GHSL_1385_MONOMER_1186 or MetaCyc_GHSL_1385_MONOMER_1187 or MetaCyc_GHSL_1385_MONOMER_1188 or MetaCyc_GHSL_1385_MONOMER_1189 or MetaCyc_GHSL_1385_MONOMER_1190 or MetaCyc_GHSL_1385_MONOMER_1191 or MetaCyc_GHSL_1385_MONOMER_1192 or MetaCyc_GHSL_1385_MONOMER_1193 or MetaCyc_GHSL_1385_MONOMER_1194 or MetaCyc_GHSL_1385_MONOMER_1195 or MetaCyc_GHSL_1385_MONOMER_1196 or MetaCyc_GHSL_1385_MONOMER_1197 or MetaCyc_GHSL_1385_MONOMER_1198 or MetaCyc_GHSL_1385_MONOMER_1199 or MetaCyc_GHSL_1385_MONOMER_1200 or MetaCyc_GHSL_1385_MONOMER_1201 or MetaCyc_GHSL_1385_MONOMER_1202 or MetaCyc_GHSL_1385_MONOMER_1203 or MetaCyc_GHSL_1385_MONOMER_1204 or MetaCyc_GHSL_1385_MONOMER_1205 or MetaCyc_GHSL_1385_MONOMER_1206 or MetaCyc_GHSL_1385_MONOMER_1207 or MetaCyc_GHSL_1385_MONOMER_1208 or MetaCyc_GHSL_1385_MONOMER_1209 or MetaCyc_GHSL_1385_MONOMER_1210 or MetaCyc_GHSL_1385_MONOMER_1211 or MetaCyc_GHSL_1385_MONOMER_1212 or MetaCyc_GHSL_1385_MONOMER_1213 or MetaCyc_GHSL_1385_MONOMER_1214 or MetaCyc_GHSL_1385_MONOMER_1215 or MetaCyc_GHSL_1385_MONOMER_1216 or MetaCyc_GHSL_1385_MONOMER_1217 or MetaCyc_GHSL_1385_MONOMER_1218 or MetaCyc_GHSL_1385_MONOMER_1219 or MetaCyc_GHSL_1385_MONOMER_1220 or MetaCyc_GHSL_1385_MONOMER_1221 or MetaCyc_GHSL_1385_MONOMER_1222 or MetaCyc_GHSL_1385_MONOMER_1223 or MetaCyc_GHSL_1385_MONOMER_1224 or MetaCyc_GHSL_1385_MONOMER_1225 or MetaCyc_GHSL_1385_MONOMER_1226 or MetaCyc_GHSL_1385_MONOMER_1227 or MetaCyc_GHSL_1385_MONOMER_1228 or MetaCyc_GHSL_1385_MONOMER_1229 or MetaCyc_GHSL_1385_MONOMER_1230 or MetaCyc_GHSL_1385_MONOMER_1231 or MetaCyc_GHSL_1385_MONOMER_1232 or MetaCyc_GHSL_1385_MONOMER_1233 or MetaCyc_GHSL_1385_MONOMER_1234 or MetaCyc_GHSL_1385_MONOMER_1235 or MetaCyc_GHSL_1385_MONOMER_1236 or MetaCyc_GHSL_1385_MONOMER_1237 or MetaCyc_GHSL_1385_MONOMER_1238 or MetaCyc_GHSL_1385_MONOMER_1239 or MetaCyc_GHSL_1385_MONOMER_1240 or MetaCyc_GHSL_1385_MONOMER_1241 or MetaCyc_GHSL_1385_MONOMER_1242 or MetaCyc_GHSL_1385_MONOMER_1243 or MetaCyc_GHSL_1385_MONOMER_1244 or MetaCyc_GHSL_1385_MONOMER_1245 or MetaCyc_GHSL_1385_MONOMER_1246 or MetaCyc_GHSL_1385_MONOMER_1247 or MetaCyc_GHSL_1385_MONOMER_1248 or MetaCyc_GHSL_1385_MONOMER_1249 or MetaCyc_GHSL_1385_MONOMER_1250 or MetaCyc_GHSL_1385_MONOMER_1251 or MetaCyc_GHSL_1385_MONOMER_1252 or MetaCyc_GHSL_1385_MONOMER_1253 or MetaCyc_GHSL_1385_MONOMER_1254 or MetaCyc_GHSL_1385_MONOMER_1255 or MetaCyc_GHSL_1385_MONOMER_1256 or MetaCyc_GHSL_1385_MONOMER_1257 or MetaCyc_GHSL_1385_MONOMER_1258 or MetaCyc_GHSL_1385_MONOMER_1259 or MetaCyc_GHSL_1385_MONOMER_1260 or MetaCyc_GHSL_1385_MONOMER_1261 or MetaCyc_GHSL_1385_MONOMER_1262 or MetaCyc_GHSL_1385_MONOMER_1263 or MetaCyc_GHSL_1385_MONOMER_1264 or MetaCyc_GHSL_1385_MONOMER_1265 or MetaCyc_GHSL_1385_MONOMER_1266 or MetaCyc_GHSL_1385_MONOMER_1267 or MetaCyc_GHSL_1385_MONOMER_1268 or MetaCyc_GHSL_1385_MONOMER_1269 or MetaCyc_GHSL_1385_MONOMER_1270 or MetaCyc_GHSL_1385_MONOMER_1271 or MetaCyc_GHSL_1385_MONOMER_1272 or MetaCyc_GHSL_1385_MONOMER_1273 or MetaCyc_GHSL_1385_MONOMER_1274 or MetaCyc_GHSL_1385_MONOMER_1275 or MetaCyc_GHSL_1385_MONOMER_1276 or MetaCyc_GHSL_1385_MONOMER_1277 or MetaCyc_GHSL_1385_MONOMER_1278 or MetaCyc_GHSL_1385_MONOMER_1279 or MetaCyc_GHSL_1385_MONOMER_1280 or MetaCyc_GHSL_1385_MONOMER_1281 or MetaCyc_GHSL_1385_MONOMER_1282 or MetaCyc_GHSL_1385_MONOMER_1283 or MetaCyc_GHSL_1385_MONOMER_1284 or MetaCyc_GHSL_1385_MONOMER_1285 or MetaCyc_GHSL_1385_MONOMER_1286 or MetaCyc_GHSL_1385_MONOMER_1287 or MetaCyc_GHSL_1385_MONOMER_1288 or MetaCyc_GHSL_1385_MONOMER_1289 or MetaCyc_GHSL_1385_MONOMER_1290 or MetaCyc_GHSL_1385_MONOMER_1291 or MetaCyc_GHSL_1385_MONOMER_1292 or MetaCyc_GHSL_1385_MONOMER_1293